One subsystem of SRR9206439.asm1 (Gibbons-Lab/2021_microbiome_course_data), a genome-scale metabolic model of an organism or community that the file does not name: 11 reactions and 8 genes.
The model file names no subsystems; reactions are grouped by the subsystem or pathway that their identifiers have in BiGG, VMH, KEGG or MetaCyc, so a group may be only a fragment of its pathway.

reaction | equation | compartment | EC | gene rule | PMID
Aldehyde dehydrogenase  aminoacetaldehyde  NAD | Aminoacetaldehyde C2H5NO + H2O + NAD+ → Glycine + 2 H+ + NADH | cytosol | - | - | -
Arabinose reductase | L-Arabinose + H+ + NADPH ⇌ L Arabinitol + NADP+ | cytosol | 1.1.1.2, 1.1.1.21 | k141_94_28 | -
Galactarate dehydratase | D Galactarate → 5 Dehydro 4 deoxy D glucarate + H2O | cytosol | 4.2.1.42 | k141_10_1 | -
5 dehydro 4 deoxyglucarate aldolase | 5 Dehydro 4 deoxy D glucarate → 2 Hydroxy 3 oxopropanoate + Pyruvate | cytosol | 4.1.2.20 | - | -
2 hydroxy 3 oxopropionate reductase  NAD | (R)-Glycerate + NAD+ ⇌ 2 Hydroxy 3 oxopropanoate + H+ + NADH | cytosol | 1.1.1.60 | - | -
Glyoxalate carboligase | 2 Glyoxylate + H+ → 2 Hydroxy 3 oxopropanoate + CO2 | cytosol | 4.1.1.47 | k141_21_42 | -
Gluconokinase | ATP + D Gluconate ⇌ 6-Phospho-D-gluconate + ADP + H+ | cytosol | 2.7.1.12 | k141_112_35 | -
Inositol catabolic reactions  lumped | 2-Inosose + ATP → ADP + Dihydroxyacetone phosphate + 2 H+ + Malonate semialdehyde | cytosol | - | k141_21_42 and k141_57_28 | -
Alpha N arabinofuranosidase | Alpha L Arabinan + 3 H2O → 3 L-Arabinose | extracellular space | - | k141_24_65 | -
B phosphoglucomutase | Beta D glucose 6 phosphate ⇌ Beta D Glucose 1 phosphate | cytosol | 5.4.2.6 | k141_108_292 | -
Succinate dehydrogenase | FADH2 [cytosol] + 2 H+ [extracellular space] + Menaquinone 7 [cytosol] → FAD [cytosol] + 2 H+ [cytosol] + Menaquinol 7 [cytosol] | several | - | k141_36_95 | -

Genes: k141_94_28, k141_10_1, k141_21_42, k141_112_35, k141_57_28, k141_24_65, k141_108_292, k141_36_95

Subsystem: Carbohydrates and related molecules